filtered-Reactions.tbl (DriesClose/Validation-PaRMMoSaHN): Exchange and demand reactions
Organism: an organism or community that the file does not name
166 reactions.

Boundary reactions, extracellular space, leaves the system: TRHL; Phosphate; L-Glutamate; D-Glucose; Heme; Mn2+; Zn2+; L-Lysine; L-Aspartate; Sulfate; L-Arginine; L-Glutamine; Ornithine; Choline; D-Ribose; Galactose; Putrescine; L-Histidine; L-Proline; Co2+; Xylose; L-Valine; L-Threonine; Maltose; Nitrate; Taurine; L-Arabinose; Ni2+; Spermidine; Thiamin; BET; fe3; H+; Uracil; Cytidine; Uridine; XAN; Guanosine; L-Malate; Na+; Citrate; L-Alanine; L-Methionine; BIOT; Riboflavin; L-Cysteine; L-Leucine; L-Isoleucine; L-Tyrosine; L-Phenylalanine; L-Serine; Inosine; Adenosine; NH3; Pyruvate; N-Acetyl-D-glucosamine; D-Alanine; Arsenite; L-Asparagine; Ca2+; Cd2+; CELB; Cu2+; Fe2+; Formate; D-Fructose; Fumarate; GABA; GLUM; GLCN; Glycerol-3-phosphate; Glycerol; Glycine; L-Inositol; K+; LACT; L-Lactate; Amylotriose; D-Mannose; D-Mannitol; Molybdate; Propionate; Puromycin; L-Rhamnose; Salicin; D-Serine; Succinate; Sucrose; L-Tryptophan; Xanthosine; Butyrate; Ribitol; L-Fucose; L-Ascorbate; Cl-; Deoxyguanosine; D-Lactate; Deoxyuridine; H2; Hg2+; L-Idonate; kdo2-lipid a; Maltotetraose; Mg; S-Adenosyl-L-methionine; Pb; 4-Hydroxyphenylacetate; D-Arabinose; CoA; Maltoheptaose; Maltodextrin; Oxalate; Niacin; mql7; Menaquinone 7; methymenaquinol 7; methylmenaquinone 7; Arsenate; Stachyose; (2,1-beta-D-fructan); Cholate; beta-Lactose; Lacto-N-biose; Folate; Maltotridecaose-e0; H2O; Maltooctaose-e0; Maltohexaose-e0; Maltoundecaose-e0; N-Acetyl-D-chondrosamine; (5beta,7alpha,12alpha)-7,12-dihydroxy-3-oxocholan-24-oate; (3beta,5beta,7alpha,12alpha)-3,7,12-trihydroxycholan-24-oate; Cellotetraose; Cellulose-e0; Xylan-b-1-4-e0; CO2; O2; 5-Methylthio-D-ribose; Acetate; Urea; (R)-1,2-Propanediol; 1,2-Propanediol; Acetaldehyde; HCN; DMSO; Methyl sulfide; Ethanol; Formaldehyde; D-Glyceraldehyde; H2O2.
Boundary reactions, extracellular space, leaves the system: H2S; indol; Nitrous oxide; NO; Propanal; (CH3)3NO; MTTL; Methane; CO; Methanol; N2; hn; n-Butanol; Acetone; 1,3-Propanediol.
Boundary reactions, cytosol, leaves the system: p-Cresol.